AGORA 1.03 Listeria monocytogenes FSL R2-561: Tyrosine metabolism
Organism: Listeria monocytogenes FSL R2-561
3 reactions and 2 genes.

reaction | equation | compartment | EC | gene rule | PMID
prephenate dehydrogenase | NAD+ + Prephenate => 3-(4-hydroxyphenyl)pyruvate + CO2 + NADH | cytosol | 1.3.1.12 | 393126.8.peg.2009 | -
Tyrosine Transaminase | 2-Oxoglutarate + L-tyrosine <=> 3-(4-hydroxyphenyl)pyruvate + L-glutamate(1-) | cytosol | 2.6.1.1, 2.6.1.5, 2.6.1.57 | 393126.4.peg.390 | -
PrephenateNADP+ oxidoreductase(decarboxylating) | NADP+ + Prephenate => 3-(4-hydroxyphenyl)pyruvate + CO2 + NADPH | cytosol | 1.3.1.13 | 393126.8.peg.2009 | -

Genes: 393126.8.peg.2009, 393126.4.peg.390